A KEGG organism pathway
Organism: Salmonella enterica subsp. enterica serovar Typhimurium DT104 (Prokaryotes > Bacteria > Enterobacteria > Salmonella)
Derived from the reference map by orthology, which does not show that the pathway is active here.

[Reaction sequence 1]
1) beta-D-Glucose 6-phosphate => D-Glucono-1,5-lactone 6-phosphate. beta-D-Glucose 6-phosphate + NADP+ <=> D-Glucono-1,5-lactone 6-phosphate + NADPH + H+ (R02736, EC 1.1.1.363, 1.1.1.49). Catalysed by glucose-6-phosphate 1-dehydrogenase: zwf (DT104_19011). Alternatively: beta-D-Glucose 6-phosphate + NAD+ <=> D-Glucono-1,5-lactone 6-phosphate + NADH + H+ (R10907, EC 1.1.1.363). Catalysed by glucose-6-phosphate 1-dehydrogenase: zwf.
2) D-Glucono-1,5-lactone 6-phosphate => 6-Phospho-D-gluconate. D-Glucono-1,5-lactone 6-phosphate + H2O <=> 6-Phospho-D-gluconate (R02035, EC 3.1.1.31). Catalysed by 6-phosphogluconolactonase: ybhE (DT104_08011).
3) 6-Phospho-D-gluconate => D-Ribulose 5-phosphate. 6-Phospho-D-gluconate + NADP+ <=> D-Ribulose 5-phosphate + CO2 + NADPH + H+ (R01528, EC 1.1.1.44). Catalysed by 6-phosphogluconate dehydrogenase: gnd (DT104_21401). Alternatively: 6-Phospho-D-gluconate + NAD+ <=> D-Ribulose 5-phosphate + CO2 + NADH + H+ (R10221, EC 1.1.1.343). Catalysed by 6-phosphogluconate dehydrogenase: gnd.
4) D-Ribulose 5-phosphate <=> D-Xylulose 5-phosphate (R01529, EC 5.1.3.1). Catalysed by ribulose-phosphate 3-epimerase: rpe (DT104_34671), DT104_40891.
5) From the product of step 3: D-Ribulose 5-phosphate <=> D-Ribose 5-phosphate. D-Ribose 5-phosphate <=> D-Ribulose 5-phosphate (R01056, EC 5.3.1.6). Catalysed by ribose 5-phosphate isomerase A: rpiA (DT104_30591).
6) D-Ribose 5-phosphate + D-Xylulose 5-phosphate <=> Sedoheptulose 7-phosphate + D-Glyceraldehyde 3-phosphate. Sedoheptulose 7-phosphate + D-Glyceraldehyde 3-phosphate <=> D-Ribose 5-phosphate + D-Xylulose 5-phosphate (R01641, EC 2.2.1.1). Catalysed by transketolase: DT104_23961, DT104_23971, tktB (DT104_25271), tktA (DT104_30731).
7) Sedoheptulose 7-phosphate + D-Glyceraldehyde 3-phosphate <=> D-Erythrose 4-phosphate + D-Fructose 6-phosphate (R08575, EC 2.2.1.2). Catalysed by transaldolase: talB (DT104_00061), talA (DT104_25261).
8) D-Erythrose 4-phosphate + D-Xylulose 5-phosphate <=> D-Fructose 6-phosphate + D-Glyceraldehyde 3-phosphate. D-Fructose 6-phosphate + D-Glyceraldehyde 3-phosphate <=> D-Erythrose 4-phosphate + D-Xylulose 5-phosphate (R01067, EC 2.2.1.1). Catalysed by transketolase: DT104_23961, DT104_23971, tktB, tktA.
9) D-Fructose 6-phosphate <=> alpha-D-Glucose 6-phosphate. alpha-D-Glucose 6-phosphate <=> D-Fructose 6-phosphate (R13199, EC 5.3.1.9). Catalysed by glucose-6-phosphate isomerase: pgi (DT104_42151); glucose-6-phosphate isomerase, archaeal: DT104_27591.
10) alpha-D-Glucose 6-phosphate <=> beta-D-Glucose 6-phosphate (R02739, EC 5.3.1.9). Catalysed by glucose-6-phosphate isomerase: pgi; glucose-6-phosphate isomerase, archaeal: DT104_27591.

[Reaction sequence 2]
1) alpha-D-Glucose => alpha-D-Glucose 6-phosphate. ATP + alpha-D-Glucose <=> ADP + alpha-D-Glucose 6-phosphate (R01786, EC 2.7.1.2). Catalysed by glucokinase: glk (DT104_24611).
2) alpha-D-Glucose 6-phosphate <=> D-Fructose 6-phosphate. Reaction R13199 (pgi, DT104_27591), as in step 9 of reaction sequence 1.
3) D-Fructose 6-phosphate => D-Fructose 1,6-bisphosphate. ATP + D-Fructose 6-phosphate <=> ADP + D-Fructose 1,6-bisphosphate (R00756, EC 2.7.1.11). Catalysed by 6-phosphofructokinase 1: pfkA (DT104_40711); 6-phosphofructokinase 2: pfkB (DT104_13031).
4) D-Fructose 1,6-bisphosphate <=> Glycerone phosphate + D-Glyceraldehyde 3-phosphate (R01068, EC 4.1.2.13). Catalysed by fructose-bisphosphate aldolase, class II: fba (DT104_30651); fructose-bisphosphate aldolase, class I: fbaB (DT104_22001).
5) Glycerone phosphate <=> D-Glyceraldehyde 3-phosphate. D-Glyceraldehyde 3-phosphate <=> Glycerone phosphate (R01015, EC 5.3.1.1). Catalysed by triosephosphate isomerase (TIM): tpiA (DT104_40901).
6) D-Glyceraldehyde 3-phosphate <=> 3-Phospho-D-glyceroyl phosphate. D-Glyceraldehyde 3-phosphate + Orthophosphate + NAD+ <=> 3-Phospho-D-glyceroyl phosphate + NADH + H+ (R01061, EC 1.2.1.12). Catalysed by glyceraldehyde 3-phosphate dehydrogenase (phosphorylating): gapA (DT104_12661).
7) 3-Phospho-D-glyceroyl phosphate <=> 3-Phospho-D-glycerate. ATP + 3-Phospho-D-glycerate <=> ADP + 3-Phospho-D-glyceroyl phosphate (R01512, EC 2.7.2.3). Catalysed by phosphoglycerate kinase: pgk (DT104_30661).
8) 3-Phospho-D-glycerate <=> 2-Phospho-D-glycerate. 2-Phospho-D-glycerate <=> 3-Phospho-D-glycerate (R01518, EC 5.4.2.11, 5.4.2.12). Catalysed by 2,3-bisphosphoglycerate-dependent phosphoglycerate mutase: gpmA (DT104_07881); 2,3-bisphosphoglycerate-independent phosphoglycerate mutase: DT104_36871; 2,3-bisphosphoglycerate-dependent phosphoglycerate mutase: gpmB (DT104_45721).
9) 2-Phospho-D-glycerate <=> Phosphoenolpyruvate. 2-Phospho-D-glycerate <=> Phosphoenolpyruvate + H2O (R00658, EC 4.2.1.11). Catalysed by enolase 1/2/3: eno (DT104_29501).
10) Phosphoenolpyruvate => Pyruvate. ATP + Pyruvate <=> ADP + Phosphoenolpyruvate (R00200, EC 2.7.1.40). Catalysed by pyruvate kinase: pykF (DT104_13551), pykA (DT104_19031).

[Reaction sequence 3]
1) Acetyl-CoA + Oxaloacetate <=> Citrate. Citrate + CoA <=> Acetyl-CoA + H2O + Oxaloacetate (R00351, EC 2.3.3.1, 2.3.3.5). Catalysed by citrate synthase: gltA (DT104_07521); 2-methylcitrate synthase: prpC (DT104_04131).
2) Citrate => Isocitrate. Citrate <=> cis-Aconitate + H2O (R01325, EC 4.2.1.3). Catalysed by aconitate hydratase: acnA (DT104_16821); aconitate hydratase 2 / 2-methylisocitrate dehydratase: acnB (DT104_01631). Then: Isocitrate <=> cis-Aconitate + H2O (R01900, EC 4.2.1.3). Catalysed by aconitate hydratase: acnA; aconitate hydratase 2 / 2-methylisocitrate dehydratase: acnB. Alternatively: Citrate <=> Isocitrate (R01324, EC 4.2.1.3). Catalysed by aconitate hydratase: acnA; aconitate hydratase 2 / 2-methylisocitrate dehydratase: acnB.
3) Isocitrate => 2-Oxoglutarate. Isocitrate + NADP+ <=> Oxalosuccinate + NADPH + H+ (R01899, EC 1.1.1.42). Catalysed by isocitrate dehydrogenase: icdA (DT104_12181). Then: Oxalosuccinate <=> 2-Oxoglutarate + CO2 (R00268, EC 1.1.1.42). Catalysed by isocitrate dehydrogenase: icdA. Alternatively: Isocitrate + NADP+ <=> 2-Oxoglutarate + CO2 + NADPH + H+ (R00267, EC 1.1.1.42). Catalysed by isocitrate dehydrogenase: icdA.
4) 2-Oxoglutarate + Enzyme N6-(lipoyl)lysine => [Dihydrolipoyllysine-residue succinyltransferase] S-succinyldihydrolipoyllysine. 2-Oxoglutarate + Thiamin diphosphate <=> 3-Carboxy-1-hydroxypropyl-ThPP + CO2 (R00621, EC 1.2.4.2). Catalysed by 2-oxoglutarate dehydrogenase E1 component: sucA (DT104_07581). Then: 3-Carboxy-1-hydroxypropyl-ThPP + Enzyme N6-(lipoyl)lysine <=> [Dihydrolipoyllysine-residue succinyltransferase] S-succinyldihydrolipoyllysine + Thiamin diphosphate (R03316, EC 1.2.4.2). Catalysed by 2-oxoglutarate dehydrogenase E1 component: sucA. Alternatively: 2-Oxoglutarate + Enzyme N6-(lipoyl)lysine <=> [Dihydrolipoyllysine-residue succinyltransferase] S-succinyldihydrolipoyllysine + CO2 (R01700, EC 1.2.4.2). Catalysed by 2-oxoglutarate dehydrogenase E1 component: sucA.
5) [Dihydrolipoyllysine-residue succinyltransferase] S-succinyldihydrolipoyllysine => Succinyl-CoA + Enzyme N6-(dihydrolipoyl)lysine. Succinyl-CoA + Enzyme N6-(dihydrolipoyl)lysine <=> CoA + [Dihydrolipoyllysine-residue succinyltransferase] S-succinyldihydrolipoyllysine (R02570, EC 2.3.1.61). Catalysed by 2-oxoglutarate dehydrogenase E2 component (dihydrolipoamide succinyltransferase): sucB (DT104_07591).
6) Enzyme N6-(dihydrolipoyl)lysine => Enzyme N6-(lipoyl)lysine. Enzyme N6-(dihydrolipoyl)lysine + NAD+ <=> Enzyme N6-(lipoyl)lysine + NADH + H+ (R07618, EC 1.8.1.4). Catalysed by dihydrolipoyl dehydrogenase: lpdA (DT104_01591).
7) Succinyl-CoA <=> Succinate. ATP + Succinate + CoA <=> ADP + Orthophosphate + Succinyl-CoA (R00405, EC 6.2.1.5). Catalysed by succinyl-CoA synthetase alpha subunit: sucD (DT104_07611); succinyl-CoA synthetase beta subunit: sucC (DT104_07601).
8) Succinate <=> Fumarate. Quinone + Succinate <=> Hydroquinone + Fumarate (R02164, EC 1.3.5.1). Catalysed by succinate dehydrogenase flavoprotein subunit: sdhA (DT104_07561); succinate dehydrogenase iron-sulfur subunit: sdhB (DT104_07571); succinate dehydrogenase cytochrome b subunit: sdhC (DT104_07541); succinate dehydrogenase membrane anchor subunit: sdhD (DT104_07551); succinate dehydrogenase flavoprotein subunit: frdA (DT104_43351); succinate dehydrogenase iron-sulfur subunit: frdB (DT104_43341); succinate dehydrogenase subunit C: frdC (DT104_43331); succinate dehydrogenase subunit D: frdD (DT104_43321).
9) Fumarate <=> (S)-Malate. (S)-Malate <=> Fumarate + H2O (R01082, EC 4.2.1.2). Catalysed by fumarate hydratase, class I: fumA (DT104_14391), fumB (DT104_42951); fumarate hydratase subunit alpha: DT104_07791; fumarate hydratase subunit beta: DT104_07781; fumarate hydratase, class II: fumC (DT104_14411).
10) (S)-Malate <=> Oxaloacetate. (S)-Malate + NAD+ <=> Oxaloacetate + NADH + H+ (R00342, EC 1.1.1.37). Catalysed by malate dehydrogenase: mdh (DT104_33511).

[Reaction sequence 4 (genes listed for only part of it)]
1) Oxaloacetate + Propanoyl-CoA <=> 2-Methylcitrate. 2-Methylcitrate + CoA <=> Propanoyl-CoA + Oxaloacetate + H2O (R00931, EC 2.3.3.5). Catalysed by 2-methylcitrate synthase: prpC.
2) 2-Methylcitrate => 2-Methyl-trans-aconitate. Reaction R11263. No gene is listed for this step.
3) 2-Methyl-trans-aconitate => (Z)-But-2-ene-1,2,3-tricarboxylate. Reaction R11264. No gene is listed for this step.
- Alternative to steps 2-3: 2-Methylcitrate => (Z)-But-2-ene-1,2,3-tricarboxylate. 2-Methylcitrate <=> (Z)-But-2-ene-1,2,3-tricarboxylate + H2O (R04424, EC 4.2.1.79). Catalysed by 2-methylcitrate dehydratase: prpD (DT104_04141).
4) (Z)-But-2-ene-1,2,3-tricarboxylate <=> (2S,3R)-3-Hydroxybutane-1,2,3-tricarboxylate. (2S,3R)-3-Hydroxybutane-1,2,3-tricarboxylate <=> (Z)-But-2-ene-1,2,3-tricarboxylate + H2O (R04425, EC 4.2.1.99). Catalysed by aconitate hydratase 2 / 2-methylisocitrate dehydratase: acnB; aconitate hydratase A / 2-methylisocitrate dehydratase: acnA.
5) (2S,3R)-3-Hydroxybutane-1,2,3-tricarboxylate <=> Succinate. (2S,3R)-3-Hydroxybutane-1,2,3-tricarboxylate <=> Pyruvate + Succinate (R00409, EC 4.1.3.30). Catalysed by isocitrate/methylisocitrate lyase: aceA (DT104_41771); methylisocitrate lyase: prpB (DT104_04121).
6) Succinate <=> Fumarate. Reaction R02164 (sdhA, sdhB, sdhC, sdhD, frdA, frdB, frdC, frdD), as in step 8 of reaction sequence 3.
7) Fumarate <=> (S)-Malate. Reaction R01082 (fumA, fumB, DT104_07791, DT104_07781, fumC), as in step 9 of reaction sequence 3.
8) (S)-Malate <=> Oxaloacetate. Reaction R00342 (mdh), as in step 10 of reaction sequence 3.

[Reaction sequence 5]
1) D-Ribulose 5-phosphate + Formaldehyde <=> D-arabino-Hex-3-ulose 6-phosphate (R05338, EC 4.1.2.43). Catalysed by 3-hexulose-6-phosphate synthase: DT104_27571.
2) D-arabino-Hex-3-ulose 6-phosphate <=> D-Fructose 6-phosphate (R05339, EC 5.3.1.27). Catalysed by 6-phospho-3-hexuloisomerase: DT104_27581.
3) D-Fructose 6-phosphate => D-Fructose 1,6-bisphosphate. Reaction R00756 (pfkA, pfkB), as in step 3 of reaction sequence 2.
4) D-Fructose 1,6-bisphosphate <=> D-Glyceraldehyde 3-phosphate. Reaction R01068 (fba, fbaB), as in step 4 of reaction sequence 2.

[Reaction sequence 6]
1) Acetyl-CoA + Oxaloacetate <=> Citrate. Reaction R00351 (gltA, prpC), as in step 1 of reaction sequence 3.
2) Citrate => cis-Aconitate. Reaction R01325 (acnA, acnB), as in step 2 of reaction sequence 3.
3) cis-Aconitate => Isocitrate. Reaction R01900 (acnA, acnB), as in step 2 of reaction sequence 3.
4) Isocitrate => Glyoxylate. Isocitrate <=> Succinate + Glyoxylate (R00479, EC 4.1.3.1). Catalysed by isocitrate/methylisocitrate lyase: aceA.
5) Acetyl-CoA + Glyoxylate <=> (S)-Malate. (S)-Malate + CoA <=> Acetyl-CoA + H2O + Glyoxylate (R00472, EC 2.3.3.9). Catalysed by malate synthase: aceB (DT104_41761).
6) (S)-Malate <=> Oxaloacetate. Reaction R00342 (mdh), as in step 10 of reaction sequence 3.

[Reaction sequence 7]
1) beta-D-Glucose 6-phosphate => D-Glucono-1,5-lactone 6-phosphate. Reaction R02736 (zwf), as in step 1 of reaction sequence 1.
2) D-Glucono-1,5-lactone 6-phosphate => 6-Phospho-D-gluconate. Reaction R02035 (ybhE), as in step 2 of reaction sequence 1.
3) 6-Phospho-D-gluconate => 2-Dehydro-3-deoxy-6-phospho-D-gluconate. 6-Phospho-D-gluconate <=> 2-Dehydro-3-deoxy-6-phospho-D-gluconate + H2O (R02036, EC 4.2.1.12). Catalysed by phosphogluconate dehydratase: edd (DT104_19001).
4) 2-Dehydro-3-deoxy-6-phospho-D-gluconate <=> D-Glyceraldehyde 3-phosphate + Pyruvate (R05605, EC 4.1.2.14). Catalysed by 2-dehydro-3-deoxyphosphogluconate aldolase / (4S)-4-hydroxy-2-oxoglutarate aldolase: kdgA (DT104_18991).

[Reaction sequence 8]
1) Glycine + Lipoylprotein <=> [Protein]-S8-aminomethyldihydrolipoyllysine + CO2 (R03425, EC 1.4.4.2). Catalysed by glycine cleavage system P protein (glycine dehydrogenase): gcvP (DT104_30491).
2) [Protein]-S8-aminomethyldihydrolipoyllysine + Tetrahydrofolate <=> Dihydrolipoylprotein + 5,10-Methylenetetrahydrofolate + Ammonia (R04125, EC 2.1.2.10). Catalysed by glycine cleavage system T protein (aminomethyltransferase): gcvT (DT104_30511).
3) Dihydrolipoylprotein => Lipoylprotein. Dihydrolipoylprotein + NAD+ <=> Lipoylprotein + NADH + H+ (R03815, EC 1.8.1.4). Catalysed by dihydrolipoyl dehydrogenase: lpdA.
4) From the substrate of step 2: Glycine + Tetrahydrofolate => Ammonia + 5,10-Methylenetetrahydrofolate. Glycine + Tetrahydrofolate + NAD+ <=> 5,10-Methylenetetrahydrofolate + Ammonia + CO2 + NADH + H+ (R01221, EC 1.4.1.27). Catalysed by glycine cleavage system P protein (glycine dehydrogenase): gcvP; dihydrolipoyl dehydrogenase: lpdA; glycine cleavage system T protein (aminomethyltransferase): gcvT; glycine cleavage system H protein: gcvH (DT104_30501).

[Reaction sequence 9]
1) 3-Phospho-D-glycerate => 3-Phosphonooxypyruvate. 3-Phospho-D-glycerate + NAD+ <=> 3-Phosphonooxypyruvate + NADH + H+ (R01513, EC 1.1.1.95). Catalysed by D-3-phosphoglycerate dehydrogenase / 2-oxoglutarate reductase: serA (DT104_30581).
2) 3-Phosphonooxypyruvate => O-Phospho-L-serine. O-Phospho-L-serine + 2-Oxoglutarate <=> 3-Phosphonooxypyruvate + L-Glutamate (R04173, EC 2.6.1.52). Catalysed by phosphoserine aminotransferase: serC (DT104_09511).
3) O-Phospho-L-serine => L-Serine. O-Phospho-L-serine + H2O <=> L-Serine + Orthophosphate (R00582, EC 3.1.3.3). Catalysed by phosphoserine phosphatase: serB (DT104_45651).

[Reaction sequence 10]
1) Pyruvate + Thiamin diphosphate => 2-(alpha-Hydroxyethyl)thiamine diphosphate. Pyruvate + Thiamin diphosphate <=> 2-(alpha-Hydroxyethyl)thiamine diphosphate + CO2 (R00014, EC 1.2.4.1). Catalysed by pyruvate dehydrogenase E1 component: aceE (DT104_01571).
2) 2-(alpha-Hydroxyethyl)thiamine diphosphate + Enzyme N6-(lipoyl)lysine <=> [Dihydrolipoyllysine-residue acetyltransferase] S-acetyldihydrolipoyllysine + Thiamin diphosphate (R03270, EC 1.2.4.1). Catalysed by pyruvate dehydrogenase E1 component: aceE.
3) [Dihydrolipoyllysine-residue acetyltransferase] S-acetyldihydrolipoyllysine => Acetyl-CoA + Enzyme N6-(dihydrolipoyl)lysine. Acetyl-CoA + Enzyme N6-(dihydrolipoyl)lysine <=> CoA + [Dihydrolipoyllysine-residue acetyltransferase] S-acetyldihydrolipoyllysine (R02569, EC 2.3.1.12). Catalysed by pyruvate dehydrogenase E2 component (dihydrolipoyllysine-residue acetyltransferase): aceF (DT104_01581).
- Alternative to steps 1-3: Pyruvate => Acetyl-CoA. Pyruvate + CoA + NAD+ <=> Acetyl-CoA + CO2 + NADH + H+ (R00209, EC 1.2.1.104). Catalysed by pyruvate dehydrogenase E1 component: aceE; dihydrolipoyl dehydrogenase: lpdA; pyruvate dehydrogenase E2 component (dihydrolipoyllysine-residue acetyltransferase): aceF. Alternatively: 2 Reduced ferredoxin + Acetyl-CoA + CO2 + 2 H+ <=> 2 Oxidized ferredoxin + Pyruvate + CoA (R01196, EC 1.2.7.1). Catalysed by pyruvate-ferredoxin/flavodoxin oxidoreductase: DT104_16221. Alternatively: Pyruvate + CoA + Oxidized flavodoxin <=> Acetyl-CoA + CO2 + Reduced flavodoxin (R10866, EC 1.2.8.1). Catalysed by pyruvate-ferredoxin/flavodoxin oxidoreductase: DT104_16221.
4) Enzyme N6-(dihydrolipoyl)lysine => Enzyme N6-(lipoyl)lysine. Reaction R07618 (lpdA), as in step 6 of reaction sequence 3.

[Reaction sequence 11]
1) L-Serine => O-Acetyl-L-serine. L-Serine + Acetyl-CoA <=> O-Acetyl-L-serine + CoA (R00586, EC 2.3.1.30). Catalysed by serine O-acetyltransferase: cysE (DT104_36821).
2) O-Acetyl-L-serine + Hydrogen sulfide => L-Cysteine. O-Acetyl-L-serine + Hydrogen sulfide <=> L-Cysteine + Acetate (R00897, EC 2.5.1.47). Catalysed by cysteine synthase: DT104_05031, cysK (DT104_24831).

[Reaction sequence 12]
1) Acetyl-CoA <=> Acetyl phosphate. Acetyl-CoA + Orthophosphate <=> CoA + Acetyl phosphate (R00230, EC 2.3.1.8). Catalysed by phosphate acetyltransferase: pta (DT104_23941).
2) Acetyl phosphate <=> Acetate. ATP + Acetate <=> ADP + Acetyl phosphate (R00315, EC 2.7.2.1). Catalysed by acetate kinase: ackA (DT104_23931).

[Reaction sequence 13 (genes listed for only part of it)]
1) CO2 + D-Ribulose 1,5-bisphosphate => 3-Phospho-D-glycerate. Reaction R00024. No gene is listed for this step.
2) 3-Phospho-D-glycerate <=> 3-Phospho-D-glyceroyl phosphate. Reaction R01512 (pgk), as in step 7 of reaction sequence 2.
3) 3-Phospho-D-glyceroyl phosphate <=> D-Glyceraldehyde 3-phosphate. Reaction R01061 (gapA), as in step 6 of reaction sequence 2.
4) D-Glyceraldehyde 3-phosphate <=> Glycerone phosphate. Reaction R01015 (tpiA), as in step 5 of reaction sequence 2.
5) D-Glyceraldehyde 3-phosphate + Glycerone phosphate <=> D-Fructose 1,6-bisphosphate. Reaction R01068 (fba, fbaB), as in step 4 of reaction sequence 2.
6) D-Fructose 1,6-bisphosphate => D-Fructose 6-phosphate. D-Fructose 1,6-bisphosphate + H2O <=> D-Fructose 6-phosphate + Orthophosphate (R00762, EC 3.1.3.11). Catalysed by fructose-1,6-bisphosphatase II: glpX (DT104_40941); fructose-1,6-bisphosphatase I: fbp (DT104_44031).
7) D-Fructose 6-phosphate + D-Glyceraldehyde 3-phosphate <=> D-Erythrose 4-phosphate + D-Xylulose 5-phosphate. Reaction R01067 (DT104_23961, DT104_23971, tktB, tktA), as in step 8 of reaction sequence 1.
8) D-Erythrose 4-phosphate + Glycerone phosphate => Sedoheptulose 1,7-bisphosphate. Sedoheptulose 1,7-bisphosphate <=> Glycerone phosphate + D-Erythrose 4-phosphate (R01829, EC 4.1.2.13). Catalysed by fructose-bisphosphate aldolase, class II: fba; fructose-bisphosphate aldolase, class I: fbaB.
9) From the product of step 7: D-Erythrose 4-phosphate + D-Fructose 6-phosphate <=> Sedoheptulose 7-phosphate + D-Glyceraldehyde 3-phosphate. Reaction R08575 (talB, talA), as in step 7 of reaction sequence 1.
10) From the product of step 8: Sedoheptulose 1,7-bisphosphate => Sedoheptulose 7-phosphate. Reaction R01845. No gene is listed for this step.
11) Sedoheptulose 7-phosphate + D-Glyceraldehyde 3-phosphate <=> D-Ribose 5-phosphate + D-Xylulose 5-phosphate. Reaction R01641 (DT104_23961, DT104_23971, tktB, tktA), as in step 6 of reaction sequence 1.
12) D-Ribose 5-phosphate <=> D-Ribulose 5-phosphate. Reaction R01056 (rpiA), as in step 5 of reaction sequence 1.
13) From the product of step 11: D-Xylulose 5-phosphate <=> D-Ribulose 5-phosphate. Reaction R01529 (rpe, DT104_40891), as in step 4 of reaction sequence 1.
14) D-Ribulose 5-phosphate => D-Ribulose 1,5-bisphosphate. ATP + D-Ribulose 5-phosphate <=> ADP + D-Ribulose 1,5-bisphosphate (R01523, EC 2.7.1.19). Catalysed by phosphoribulokinase: prkB (DT104_34491).

[Reaction sequence 14 (genes listed for only part of it)]
1) Acetyl-CoA <=> Pyruvate. Reaction R01196 (DT104_16221), as in the alternative to steps 1-3 of reaction sequence 10.
2) Pyruvate => Phosphoenolpyruvate. ATP + Pyruvate + H2O <=> AMP + Phosphoenolpyruvate + Orthophosphate (R00199, EC 2.7.9.2). Catalysed by pyruvate, water dikinase: ppsA (DT104_13261).
3) Phosphoenolpyruvate => Oxaloacetate. Orthophosphate + Oxaloacetate <=> H2O + Phosphoenolpyruvate + CO2 (R00345, EC 4.1.1.31). Catalysed by phosphoenolpyruvate carboxylase: ppc (DT104_41281).
4) Oxaloacetate <=> (S)-Malate. Reaction R00342 (mdh), as in step 10 of reaction sequence 3.
5) (S)-Malate <=> Fumarate. Reaction R01082 (fumA, fumB, DT104_07791, DT104_07781, fumC), as in step 9 of reaction sequence 3.
6) Fumarate <=> Succinate. Reaction R02164 (sdhA, sdhB, sdhC, sdhD, frdA, frdB, frdC, frdD), as in step 8 of reaction sequence 3.
7) Succinate <=> Succinyl-CoA. Reaction R00405 (sucD, sucC), as in step 7 of reaction sequence 3.
8) Succinyl-CoA => Succinate semialdehyde. Reaction R09280. No gene is listed for this step.
9) Succinate semialdehyde <=> 4-Hydroxybutanoic acid. Reaction R09281. No gene is listed for this step.
10) 4-Hydroxybutanoic acid => 4-Hydroxybutyryl-CoA. Reaction R09279. No gene is listed for this step.
11) 4-Hydroxybutyryl-CoA <=> Crotonoyl-CoA. Reaction R10782. No gene is listed for this step.
12) Crotonoyl-CoA <=> (S)-3-Hydroxybutanoyl-CoA. (S)-3-Hydroxybutanoyl-CoA <=> Crotonoyl-CoA + H2O (R03026, EC 4.2.1.17). Catalysed by 3-hydroxyacyl-CoA dehydrogenase / enoyl-CoA hydratase / 3-hydroxybutyryl-CoA epimerase: DT104_24441; 3-hydroxyacyl-CoA dehydrogenase / enoyl-CoA hydratase / 3-hydroxybutyryl-CoA epimerase / enoyl-CoA isomerase: fadB (DT104_39961).
13) (S)-3-Hydroxybutanoyl-CoA <=> Acetoacetyl-CoA. (S)-3-Hydroxybutanoyl-CoA + NAD+ <=> Acetoacetyl-CoA + NADH + H+ (R01975, EC 1.1.1.35). Catalysed by 3-hydroxyacyl-CoA dehydrogenase / enoyl-CoA hydratase / 3-hydroxybutyryl-CoA epimerase: DT104_24441; 3-hydroxyacyl-CoA dehydrogenase / enoyl-CoA hydratase / 3-hydroxybutyryl-CoA epimerase / enoyl-CoA isomerase: fadB.
14) Acetoacetyl-CoA <=> Acetyl-CoA. 2 Acetyl-CoA <=> CoA + Acetoacetyl-CoA (R00238, EC 2.3.1.9). Catalysed by acetyl-CoA C-acetyltransferase: yqeF (DT104_30161).

[Further reactions]
- Acetyl-CoA => Malonyl-CoA. ATP + Acetyl-CoA + HCO3- <=> ADP + Orthophosphate + Malonyl-CoA (R00742, EC 6.4.1.2). Catalysed by acetyl-CoA carboxylase, biotin carboxylase subunit: accC (DT104_33721); acetyl-CoA carboxylase carboxyl transferase subunit alpha: accA (DT104_02371); acetyl-CoA carboxylase carboxyl transferase subunit beta: accD (DT104_24221).
- 3-Hydroxypropionyl-CoA => Propenoyl-CoA. 3-Hydroxypropionyl-CoA <=> Propenoyl-CoA + H2O (R03045, EC 4.2.1.17). Catalysed by 3-hydroxyacyl-CoA dehydrogenase / enoyl-CoA hydratase / 3-hydroxybutyryl-CoA epimerase: DT104_24441; 3-hydroxyacyl-CoA dehydrogenase / enoyl-CoA hydratase / 3-hydroxybutyryl-CoA epimerase / enoyl-CoA isomerase: fadB.
- Hydrogen peroxide => Oxygen. 2 Hydrogen peroxide <=> Oxygen + 2 H2O (R00009, EC 1.11.1.6). Catalysed by catalase: katE (DT104_12951).
- Glycine => L-Serine. 5,10-Methylenetetrahydrofolate + Glycine + H2O <=> Tetrahydrofolate + L-Serine (R00945, EC 2.1.2.1). Catalysed by glycine hydroxymethyltransferase: glyA (DT104_26071).
- (S)-Malate <=> Pyruvate. (S)-Malate + NAD+ <=> Pyruvate + CO2 + NADH + H+ (R00214, EC 1.1.1.38). Catalysed by malate dehydrogenase (oxaloacetate-decarboxylating): sfcA (DT104_15361).
- Acetate => Acetyl-CoA. ATP + Acetate + CoA <=> AMP + Diphosphate + Acetyl-CoA (R00235, EC 6.2.1.1). Catalysed by acetyl-CoA synthetase: acs (DT104_42701).
- 10-Formyltetrahydrofolate => 5,10-Methenyltetrahydrofolate. 5,10-Methenyltetrahydrofolate + H2O <=> 10-Formyltetrahydrofolate + H+ (R01655, EC 3.5.4.9). Catalysed by methylenetetrahydrofolate dehydrogenase (NADP+) / methenyltetrahydrofolate cyclohydrolase: folD (DT104_05731).
- 5,10-Methenyltetrahydrofolate => 5,10-Methylenetetrahydrofolate. 5,10-Methylenetetrahydrofolate + NADP+ <=> 5,10-Methenyltetrahydrofolate + NADPH (R01220, EC 1.5.1.5). Catalysed by methylenetetrahydrofolate dehydrogenase (NADP+) / methenyltetrahydrofolate cyclohydrolase: folD.
- 5,10-Methylenetetrahydrofolate => 5-Methyltetrahydrofolate. 5-Methyltetrahydrofolate + NAD+ <=> 5,10-Methylenetetrahydrofolate + NADH + H+ (R07168, EC 1.5.1.54). Catalysed by methylenetetrahydrofolate reductase (NADH): metF (DT104_41151).
- 3-Oxopropanoate => Acetyl-CoA. 3-Oxopropanoate + CoA + NAD+ <=> Acetyl-CoA + CO2 + NADH + H+ (R00705, EC 1.2.1.18, 1.2.1.27). Catalysed by malonate-semialdehyde dehydrogenase (acetylating) / methylmalonate-semialdehyde dehydrogenase: DT104_44091.
- 3-Oxopropanoate => Acetyl-CoA. 3-Oxopropanoate + CoA + NADP+ <=> Acetyl-CoA + CO2 + NADPH + H+ (R00706, EC 1.2.1.18). Catalysed by malonate-semialdehyde dehydrogenase (acetylating) / methylmalonate-semialdehyde dehydrogenase: DT104_44091.
- 2-Dehydro-3-deoxy-D-gluconate => 2-Dehydro-3-deoxy-6-phospho-D-gluconate. ATP + 2-Dehydro-3-deoxy-D-gluconate <=> ADP + 2-Dehydro-3-deoxy-6-phospho-D-gluconate (R01541, EC 2.7.1.45). Catalysed by 2-dehydro-3-deoxygluconokinase: kdgK (DT104_35951).
- Oxaloacetate => Phosphoenolpyruvate. ATP + Oxaloacetate <=> ADP + Phosphoenolpyruvate + CO2 (R00341, EC 4.1.1.49). Catalysed by phosphoenolpyruvate carboxykinase (ATP): pckA (DT104_34841).
- (S)-Malate <=> Pyruvate + CO2. (S)-Malate + NADP+ <=> Pyruvate + CO2 + NADPH + H+ (R00216, EC 1.1.1.40). Catalysed by malate dehydrogenase (oxaloacetate-decarboxylating)(NADP+): maeB (DT104_25251).
- D-Ribose 5-phosphate <=> 5-Phospho-alpha-D-ribose 1-diphosphate. ATP + D-Ribose 5-phosphate <=> AMP + 5-Phospho-alpha-D-ribose 1-diphosphate (R01049, EC 2.7.6.1). Catalysed by ribose-phosphate pyrophosphokinase: prsA (DT104_17481).
- 2-Oxoglutarate <=> L-Glutamate. L-Glutamate + NADP+ + H2O <=> 2-Oxoglutarate + Ammonia + NADPH + H+ (R00248, EC 1.4.1.3). Catalysed by glutamate dehydrogenase (NAD(P)+): gdhA (DT104_17631).
- Succinate semialdehyde <=> 4-Hydroxybutanoic acid. 4-Hydroxybutanoic acid + NAD+ <=> Succinate semialdehyde + NADH + H+ (R01644, EC 1.1.1.61). Catalysed by 4-hydroxybutyrate dehydrogenase / sulfolactaldehyde 3-reductase: yihU (DT104_40301).
- 2-Oxoglutarate => Succinyl-CoA. 2-Oxoglutarate + CoA + NAD+ <=> Succinyl-CoA + CO2 + NADH + H+ (R08549, EC 1.2.1.105). Catalysed by 2-oxoglutarate dehydrogenase E1 component: sucA; dihydrolipoyl dehydrogenase: lpdA; 2-oxoglutarate dehydrogenase E2 component (dihydrolipoamide succinyltransferase): sucB.
- alpha-D-Glucose 6-phosphate <=> beta-D-Fructose 6-phosphate (R02740, EC 5.3.1.9). Catalysed by glucose-6-phosphate isomerase: pgi; glucose-6-phosphate isomerase, archaeal: DT104_27591.
- L-Serine => Ammonia + Pyruvate. L-Serine <=> Pyruvate + Ammonia (R00220, EC 4.3.1.17, 4.3.1.19). Catalysed by L-serine dehydratase: sdaA (DT104_17941), DT104_22561, sdaB (DT104_29691), tdcG (DT104_32351); threonine dehydratase: tdcB (DT104_32391), ilvA (DT104_39231).
- Ammonia => Carbamoyl phosphate. ATP + Ammonia + HCO3- <=> ADP + Carbamoyl phosphate + H2O (R00150, EC 2.7.2.2). Catalysed by carbamate kinase: arcC (DT104_05631), DT104_44551.
- Formate => CO2. Formate + NAD+ <=> H+ + CO2 + NADH (R00519, EC 1.17.1.9). Catalysed by formate dehydrogenase iron-sulfur subunit: fdoH (DT104_40431); formate dehydrogenase subunit gamma: fdoI (DT104_40421).
- D-Gluconic acid => 6-Phospho-D-gluconate. ATP + D-Gluconic acid <=> ADP + 6-Phospho-D-gluconate (R01737, EC 2.7.1.12). Catalysed by gluconokinase: gntK (DT104_35251), idnK (DT104_44751).
- Formaldehyde => Formate. S-Formylglutathione + H2O <=> Formate + Glutathione (R00527, EC 3.1.2.12). Catalysed by S-formylglutathione hydrolase: yeiG (DT104_22541).
- Formaldehyde => Formate. S-(Hydroxymethyl)glutathione + NAD+ <=> S-Formylglutathione + NADH + H+ (R06983, EC 1.1.1.284). Catalysed by S-(hydroxymethyl)glutathione dehydrogenase / alcohol dehydrogenase: adhC (DT104_15981).

This pathway is Carbon metabolism - Salmonella enterica subsp. enterica serovar Typhimurium DT104.
KEGG pathway send01200
Class: Pathway map

[Modules complete in this genome]
- Serine biosynthesis, glycerate-3P => serine (M00020)
- Cysteine biosynthesis, serine => cysteine (M00021)
- Formaldehyde assimilation, ribulose monophosphate pathway (M00345)
- Citrate cycle, first carbon oxidation, oxaloacetate => 2-oxoglutarate (M00010)
- Citrate cycle, second carbon oxidation, 2-oxoglutarate => oxaloacetate (M00011)
- Glyoxylate cycle (M00012)
- Glycolysis, core module involving three-carbon compounds (M00002)
- Pentose phosphate pathway (Pentose phosphate cycle) (M00004)
- PRPP biosynthesis, ribose-5P => PRPP (M00005)
- Pentose phosphate pathway, oxidative phase, glucose-6P => ribulose-5P (M00006)
- Glycolysis (Embden-Meyerhof pathway), glucose => pyruvate (M00001)
- Pentose phosphate pathway, non-oxidative phase, fructose-6P => ribose-5P (M00007)
- Entner-Doudoroff pathway, glucose-6P => glyceraldehyde-3P + pyruvate (M00008)
- Citrate cycle (TCA cycle, Krebs cycle) (M00009)
- Glycine cleavage system (M00621)
- Phosphate acetyltransferase-acetate kinase pathway, acetyl-CoA => acetate (M00579)
- Pentose phosphate pathway, archaea, fructose-6P => ribose-5P (M00580)
- CAM (Crassulacean acid metabolism), dark (M00168)
- Pyruvate oxidation, pyruvate => acetyl-CoA (M00307)
- Methylcitrate cycle (M00982)
